Folate Metabolism in an organism or community that the file does not name
Subsystem of LC (Chrats-Melkonian/mi_cheese), a genome-scale metabolic model of an organism or community that the file does not name. It holds 12 reactions and 8 genes.
The model file names no subsystems; reactions are grouped by the subsystem or pathway that their identifiers have in BiGG, VMH, KEGG or MetaCyc, so a group may be only a fragment of its pathway.

1. Dihydrofolate reductase
   7,8-Dihydrofolate + NADP+ <=> NADPH + Folate  (cytosol)
   Genes: CHCC5614_ID_23_86

2. Glycolaldehyde dehydrogenase, EC 1.2.1.21
   Glycolaldehyde + H2O + NAD+ => Glycolate + 2 H+ + NADH  (cytosol)

3. Glycine Cleavage System, EC 2.1.2.10
   Glycine + NAD+ + 5,6,7,8-Tetrahydrofolate => CO2 + 5,10-Methylenetetrahydrofolate + NADH + Ammonium  (cytosol)
   Genes: CHCC5614_ID_26_66

4. Methylenetetrahydrofolate dehydrogenase (NADP), EC 1.5.1.5
   5,10-Methylenetetrahydrofolate + NADP+ <=> 5,10-Methenyltetrahydrofolate + NADPH  (cytosol)
   Genes: CHCC5614_ID_24_21

5. Methenyltetrahydrofolate cyclohydrolase, EC 3.5.4.9
   H2O + 5,10-Methenyltetrahydrofolate <=> 10-Formyltetrahydrofolate + H+  (cytosol)
   Genes: CHCC5614_ID_24_21 or CHCC5614_ID_37_27

6. Tetrahydrofolate aminomethyltransferase, EC 2.1.2.10
   H2O + 5,10-Methenyltetrahydrofolate => 5-Formyltetrahydrofolate + H+  (cytosol)
   Genes: CHCC5614_ID_1_51

7. 5 formethyltetrahydrofolate cyclo ligase, EC 6.3.3.2
   5-Formyltetrahydrofolate + ATP => ADP + 5,10-Methenyltetrahydrofolate + Phosphate  (cytosol)
   Genes: CHCC5614_ID_8_104

8. 5,10-methylenetetrahydrofolate reductase (NADH), EC 1.5.1.20
   2 H+ + 5,10-Methylenetetrahydrofolate + NADH => 5-Methyltetrahydrofolate + NAD+  (cytosol)
   Genes: CHCC5614_ID_18_4

9. 5,10-methylenetetrahydrofolate reductase (NADH), EC 1.5.1.20
   H+ + 5,10-Methylenetetrahydrofolate + NADH => 5-Methyltetrahydrofolate + NAD+  (cytosol)
   Genes: CHCC5614_ID_18_4

10. 5 10 methylenetetrahydrofolatereductase  NADPH, EC 1.5.1.20
   2 H+ + 5,10-Methylenetetrahydrofolate + NADPH => 5-Methyltetrahydrofolate + NADP+  (cytosol)
   Genes: CHCC5614_ID_18_4

11. 2-amino-4-hydroxy-6-hydroxymethyldihydropteridine diphosphokinase
   ATP + 2 Amino 4 hydroxy 6 hydroxymethyl 7 8 dihydropteridine => AMP + H+ + 2 Amino 4 hydroxy 6 hydroxymethyl 7 8 dihydropteridine diphosphate C7H8N5O8P2  (cytosol)

12. Dihydropteroate synthase, EC 2.5.1.15
   4-Aminobenzoate + 2 Amino 4 hydroxy 6 hydroxymethyl 7 8 dihydropteridine diphosphate C7H8N5O8P2 => Dihydropteroate + Diphosphate  (cytosol)
   Genes: CHCC5614_ID_23_92

Genes: CHCC5614_ID_23_86, CHCC5614_ID_23_92, CHCC5614_ID_8_104, CHCC5614_ID_26_66, CHCC5614_ID_24_21, CHCC5614_ID_37_27, CHCC5614_ID_18_4, CHCC5614_ID_1_51